Glycine and Serine Metabolism in an organism or community that the file does not name
Subsystem of B. Blattela germanica iCG238 (Fxe/biomodels), a genome-scale metabolic model of an organism or community that the file does not name. It holds 3 reactions and 3 genes.

- 3-Phospho-D-glycerate + Nicotinamide adenine dinucleotide_C21H26N7O14P2 <-> 3-Phosphohydroxypyruvate + H+_H + Nicotinamide adenine dinucleotide - reduced_C21H27N7O14P2 in the cytosol. phosphoglycerate dehydrogenase (EC 1.1.1.95), encoded by BLBBGE_283.
- 3-Phosphohydroxypyruvate + L-Glutamate_C5H8NO4 <-> 2-Oxoglutarate + O-Phospho-L-serine_C3H6NO6P in the cytosol. phosphoserine transaminase (EC 2.6.1.52), encoded by (BLBBGE_428) or (BLBBGE_144).
- H2O_H2O + O-Phospho-L-serine_C3H6NO6P -> Phosphate_HO4P + L-Serine_C3H7NO3 in the cytosol. phosphoserine phosphatase (L-serine) (EC 3.1.3.3), no gene assigned.